Chloroalkane and chloroalkene degradation in Corynebacterium jeikeium K411
Subsystem of 306537.10 (emmamglass/ProbioticsAndWomensHealth), a genome-scale metabolic model of Corynebacterium jeikeium K411. It holds 4 reactions and 5 genes.
The model file names no subsystems; reactions are grouped by the subsystem or pathway that their identifiers have in BiGG, VMH, KEGG or MetaCyc, so a group may be only a fragment of its pathway.
Gene identifiers with a prefix, such as cif:AL515_11345, appear to be sequence matches in KEGG and can belong to other species.

1. cis-3-Chloro-2-propene-1-ol:NAD+ oxidoreductase (rxn14089_c), EC 1.1.1.1
   cis-3-Chloro-2-propene-1-ol + NAD ⇌ cis-3-Chloroallyl aldehyde + NADH + H+  (cytosol)
   Genes: cif:AL515_11345

2. Formaldehyde dehydrogenase (rxn33272_c), EC 1.2.1.46
   Formaldehyde + H2O + NAD ⇌ NADH + Formate + 2 H+  (cytosol)
   Genes: malk:MalAC0309_0109

3. Reduced Ferredoxin:Acetylene Oxidoreductase (Atp-Hydrolysing) (rxn06926_c), EC 1.18.6.1
   Ethyne + H2O + ATP + H+ + Reducedferredoxin ⇌ Ethylene + ADP + Phosphate + Oxidizedferredoxin  (cytosol)
   Genes: ctyk:CTK_C16040 or dhd:Dhaf_1815

4. ethylene oxide hydrolase (rxn04074_c), EC 3.3.2.10
   1,2-Ethanediol → Ethylene oxide + H2O  (cytosol)
   Genes: masy:DPH57_08340

Genes: cif:AL515_11345, malk:MalAC0309_0109, ctyk:CTK_C16040, dhd:Dhaf_1815, masy:DPH57_08340